Selenocompound metabolism in Mycoplasma synoviae (strain 53)
Subsystem of Path2Models BMID000000140731, a genome-scale metabolic model of Mycoplasma synoviae (strain 53). It holds 3 reactions and 2 genes.
The model assigns no subsystems; reactions are grouped by the KEGG pathway of their KEGG reaction, so a group may be only a fragment of its pathway. Arrows are two-way because the pipeline did not curate directions.

reaction | equation | compartment | EC | gene rule | PMID
MNXR15372_i: Hydrogen selenide:NADP+ oxidoreductase | 2 H(+) + 3 H2O + 3 NADP(+) + hydrogen selenide ⇌ 5 H(+) + selenous acid + 3 NADPH | intracellular | 1.8.1.2, 1.8.1.9 | MS53_0596 | -
MNXR59708_i: Selenomethionine:tRNAMet ligase (AMP-forming) | diphosphate(3-) + AMP + Sem-tRNA(Met) ⇌ L-selenomethionine + ATP + tRNA(Met) | intracellular | 6.1.1.10 | MS53_0303 | -
MNXR61128_i: methaneselenol:NADP+ oxidoreductase | 2 H2O + 2 NADP(+) + methylselenol ⇌ 2 H(+) + Methylselenic acid + 2 NADPH | intracellular | 1.8.1.9 | MS53_0596 | -

Genes: MS53_0596, MS53_0303